One subsystem of AGORA2 Escherichia coli 536, a genome-scale metabolic model of Escherichia coli 536, version 2.01: 4 reactions and 6 genes.

1. 4 hydroxybenzoate carboxy lyase phenol forming
   4-hydroxybenzoate + H+ ⇌ CO2 + Phenol  (cytosol)
   Genes: ECP_RS22440
   MetaNetX MNXR7063

2. 4-Nitrophenyl phosphate phosphohydrolase, EC 3.1.3.1, 3.1.3.2, 3.1.3.41
   4-nitrophenyl phosphate(2-) + H2O → H+ + phosphate + 4-Hydroxynitrobenzene, p-Nitrophenol  (cytosol)
   Genes: (WP_001298539.1 or ECP_RS02210) or WP_000114251.1
   MetaNetX MNXR6332

3. ATP:anthranilate N-adenylyltransferase
   anthranilate + ATP ⇌ N-Adenylylanthranilate + Diphosphate  (cytosol)
   Genes: ECP_RS00880

4. Acylamide aminohydrolase, EC 3.5.1.4
   Benzamide + H2O → benzoate + Ammonium  (cytosol)
   Genes: ECP_RS01265
   MetaNetX MNXR93869

Subsystem: Aminobenzoate degradation